Thiamine metabolism in Bacteroides eggerthii DSM 20697
Subsystem of . (ModelSEED/MicrobiomeNotebooks), a genome-scale metabolic model of Bacteroides eggerthii DSM 20697. It holds 9 reactions and 8 genes.
The model file names no subsystems; reactions are grouped by the subsystem or pathway that their identifiers have in BiGG, VMH, KEGG or MetaCyc, so a group may be only a fragment of its pathway.

1. ATP:4-amino-5-hydroxymethyl-2-methylpyrimidine 5-phosphotransferase (rxn02484_c0), EC 2.7.1.49
   ATP + Toxopyrimidine => ADP + H+ + 4-Amino-5-phosphomethyl-2-methylpyrimidine  (cytosol)
   Genes: LKAJBD_11960

2. ATP:4-amino-2-methyl-5-phosphomethylpyrimidine phosphotransferase (rxn03108_c0), EC 2.7.4.7
   ATP + H+ + 4-Amino-5-phosphomethyl-2-methylpyrimidine => ADP + 4-Amino-2-methyl-5-diphosphomethylpyrimidine  (cytosol)
   Genes: LKAJBD_11960

3. 2-methyl-4-amino-5-hydroxymethylpyrimidine-diphosphate:4-methyl-5-(2-phosphoethyl)-thiazole 2-methyl-4-aminopyridine-5-methenyltransferase (rxn02305_c0), EC 2.5.1.3
   4-Methyl-5--2-phosphoethyl-thiazole + 4-Amino-2-methyl-5-diphosphomethylpyrimidine => PPi + Thiamine phosphate  (cytosol)
   Genes: LKAJBD_11930

4. ATP:thiamin-phosphate phosphotransferase (rxn00438_c0), EC 2.7.4.16
   ATP + H+ + Thiamine phosphate => ADP + TPP  (cytosol)
   Genes: LKAJBD_16230

5. thiamine-phosphate diphosphorylase (rxn23042_c0), EC 2.5.1.3
   2 H+ + 4-Amino-2-methyl-5-diphosphomethylpyrimidine + 2-(2-Carboxy-4-methylthiazol-5-yl)ethyl phosphate => CO2 + PPi + Thiamine phosphate  (cytosol)
   Genes: LKAJBD_11930

6. ATP:thiamine diphosphotransferase (rxn00440_c0), EC 2.7.6.2
   ATP + Thiamin => AMP + TPP + H+  (cytosol)
   Genes: LKAJBD_05430 or LKAJBD_05430

7. 1-Deoxy-D-xylulose-5-phosphate pyruvate-lyase (carboxylating) (rxn03909_c0), EC 2.2.1.7
   Pyruvate + H+ + Glyceraldehyde3-phosphate => CO2 + 1-deoxy-D-xylulose5-phosphate  (cytosol)
   Genes: LKAJBD_06125 or LKAJBD_15645

8. 2-(2-carboxy-4-methylthiazol-5-yl)ethyl phosphate isomerase (rxn16823_c0), EC 5.3.99.10
   (2R,5Z)-4-methyl-5-[2-(phosphonatooxy)ethylidene]-2,5-dihydro-1,3-thiazole-2-carboxylate => 2-(2-Carboxy-4-methylthiazol-5-yl)ethyl phosphate  (cytosol)
   Genes: LKAJBD_11955

9. thiC (gene name) (rxn20643_c0), EC 4.1.99.17
   S-Adenosyl-L-methionine + AIR => Formate + L-Methionine + H+ + CO + 4-Amino-5-phosphomethyl-2-methylpyrimidine + 5'-Deoxyadenosine  (cytosol)
   Genes: LKAJBD_11940

Genes: LKAJBD_11930, LKAJBD_11960, LKAJBD_05430, LKAJBD_06125, LKAJBD_15645, LKAJBD_16230, LKAJBD_11955, LKAJBD_11940